A KEGG organism pathway
Organism: Pestalotiopsis fici (Eukaryotes > Fungi > Ascomycetes > Sordariomycetes)
The steps and any description are KEGG's general ones. This genome's genes are matched to them by orthology.

## Reaction sequence 1
1. beta-D-Glucose 6-phosphate => D-Glucono-1,5-lactone 6-phosphate. beta-D-Glucose 6-phosphate + NADP+ <=> D-Glucono-1,5-lactone 6-phosphate + NADPH + H+ (R02736, EC 1.1.1.363, 1.1.1.49). Catalysed by glucose-6-phosphate 1-dehydrogenase: PFICI_00035. Alternatively: beta-D-Glucose 6-phosphate + NAD+ <=> D-Glucono-1,5-lactone 6-phosphate + NADH + H+ (R10907, EC 1.1.1.363). Catalysed by glucose-6-phosphate 1-dehydrogenase: PFICI_00035.
2. D-Glucono-1,5-lactone 6-phosphate => 6-Phospho-D-gluconate. D-Glucono-1,5-lactone 6-phosphate + H2O <=> 6-Phospho-D-gluconate (R02035, EC 3.1.1.31). Catalysed by 6-phosphogluconolactonase: PFICI_08141.
3. 6-Phospho-D-gluconate => D-Ribulose 5-phosphate. 6-Phospho-D-gluconate + NADP+ <=> D-Ribulose 5-phosphate + CO2 + NADPH + H+ (R01528, EC 1.1.1.44). Catalysed by 6-phosphogluconate dehydrogenase: PFICI_01336, PFICI_07857. Alternatively: 6-Phospho-D-gluconate + NAD+ <=> D-Ribulose 5-phosphate + CO2 + NADH + H+ (R10221, EC 1.1.1.343). Catalysed by 6-phosphogluconate dehydrogenase: PFICI_01336, PFICI_07857.
4. D-Ribulose 5-phosphate <=> D-Xylulose 5-phosphate (R01529, EC 5.1.3.1). Catalysed by ribulose-phosphate 3-epimerase: PFICI_01429.
5. From the product of step 3: D-Ribulose 5-phosphate <=> D-Ribose 5-phosphate. D-Ribose 5-phosphate <=> D-Ribulose 5-phosphate (R01056, EC 5.3.1.6). Catalysed by ribose 5-phosphate isomerase A: PFICI_05516; ribose 5-phosphate isomerase B: PFICI_02686, PFICI_02697.
6. D-Ribose 5-phosphate + D-Xylulose 5-phosphate <=> Sedoheptulose 7-phosphate + D-Glyceraldehyde 3-phosphate. Sedoheptulose 7-phosphate + D-Glyceraldehyde 3-phosphate <=> D-Ribose 5-phosphate + D-Xylulose 5-phosphate (R01641, EC 2.2.1.1). Catalysed by transketolase: PFICI_03872, PFICI_06877.
7. Sedoheptulose 7-phosphate + D-Glyceraldehyde 3-phosphate <=> D-Erythrose 4-phosphate + D-Fructose 6-phosphate (R08575, EC 2.2.1.2). Catalysed by transaldolase: PFICI_10673, PFICI_13910.
8. D-Erythrose 4-phosphate + D-Xylulose 5-phosphate <=> D-Fructose 6-phosphate + D-Glyceraldehyde 3-phosphate. D-Fructose 6-phosphate + D-Glyceraldehyde 3-phosphate <=> D-Erythrose 4-phosphate + D-Xylulose 5-phosphate (R01067, EC 2.2.1.1). Catalysed by transketolase: PFICI_03872, PFICI_06877.
9. D-Fructose 6-phosphate <=> alpha-D-Glucose 6-phosphate. alpha-D-Glucose 6-phosphate <=> D-Fructose 6-phosphate (R13199, EC 5.3.1.9). Catalysed by glucose-6-phosphate isomerase: PFICI_04738.
10. alpha-D-Glucose 6-phosphate <=> beta-D-Glucose 6-phosphate (R02739, EC 5.3.1.9). Catalysed by glucose-6-phosphate isomerase: PFICI_04738.

## Reaction sequence 2
1. alpha-D-Glucose => alpha-D-Glucose 6-phosphate. ATP + alpha-D-Glucose <=> ADP + alpha-D-Glucose 6-phosphate (R01786, EC 2.7.1.1). Catalysed by hexokinase: PFICI_01110, PFICI_09877, PFICI_14289.
2. alpha-D-Glucose 6-phosphate <=> D-Fructose 6-phosphate. Reaction R13199 (PFICI_04738), as in step 9 of reaction sequence 1.
3. D-Fructose 6-phosphate => D-Fructose 1,6-bisphosphate. ATP + D-Fructose 6-phosphate <=> ADP + D-Fructose 1,6-bisphosphate (R00756, EC 2.7.1.11). Catalysed by 6-phosphofructokinase 1: PFICI_02333.
4. D-Fructose 1,6-bisphosphate <=> Glycerone phosphate + D-Glyceraldehyde 3-phosphate (R01068, EC 4.1.2.13). Catalysed by fructose-bisphosphate aldolase, class II: PFICI_02689, PFICI_02696, PFICI_05818, PFICI_06513, PFICI_06552, PFICI_10445, PFICI_15324.
5. Glycerone phosphate <=> D-Glyceraldehyde 3-phosphate. D-Glyceraldehyde 3-phosphate <=> Glycerone phosphate (R01015, EC 5.3.1.1). Catalysed by triosephosphate isomerase (TIM): PFICI_02685, PFICI_12464.
6. D-Glyceraldehyde 3-phosphate <=> 3-Phospho-D-glyceroyl phosphate. D-Glyceraldehyde 3-phosphate + Orthophosphate + NAD+ <=> 3-Phospho-D-glyceroyl phosphate + NADH + H+ (R01061, EC 1.2.1.12). Catalysed by glyceraldehyde 3-phosphate dehydrogenase (phosphorylating): PFICI_10600, PFICI_14922.
7. 3-Phospho-D-glyceroyl phosphate <=> 3-Phospho-D-glycerate. ATP + 3-Phospho-D-glycerate <=> ADP + 3-Phospho-D-glyceroyl phosphate (R01512, EC 2.7.2.3). Catalysed by phosphoglycerate kinase: PFICI_15339.
8. 3-Phospho-D-glycerate <=> 2-Phospho-D-glycerate. 2-Phospho-D-glycerate <=> 3-Phospho-D-glycerate (R01518, EC 5.4.2.12). Catalysed by 2,3-bisphosphoglycerate-independent phosphoglycerate mutase: PFICI_05538.
9. 2-Phospho-D-glycerate <=> Phosphoenolpyruvate. 2-Phospho-D-glycerate <=> Phosphoenolpyruvate + H2O (R00658, EC 4.2.1.11). Catalysed by enolase 1/2/3: PFICI_01566.
10. Phosphoenolpyruvate => Pyruvate. ATP + Pyruvate <=> ADP + Phosphoenolpyruvate (R00200, EC 2.7.1.40). Catalysed by pyruvate kinase: PFICI_15139.

## Reaction sequence 3
1. Acetyl-CoA + Oxaloacetate <=> Citrate. Citrate + CoA <=> Acetyl-CoA + H2O + Oxaloacetate (R00351, EC 2.3.3.1). Catalysed by citrate synthase: PFICI_09705, PFICI_11410, PFICI_14117.
2. Citrate => Isocitrate. Citrate <=> cis-Aconitate + H2O (R01325, EC 4.2.1.3). Catalysed by aconitate hydratase: PFICI_00793, PFICI_05916, PFICI_09507, PFICI_11490. Then: Isocitrate <=> cis-Aconitate + H2O (R01900, EC 4.2.1.3). Catalysed by aconitate hydratase: PFICI_00793, PFICI_05916, PFICI_09507, PFICI_11490. Alternatively: Citrate <=> Isocitrate (R01324, EC 4.2.1.3). Catalysed by aconitate hydratase: PFICI_00793, PFICI_05916, PFICI_09507, PFICI_11490.
3. Isocitrate => 2-Oxoglutarate. Isocitrate + NADP+ <=> Oxalosuccinate + NADPH + H+ (R01899, EC 1.1.1.42). Catalysed by isocitrate dehydrogenase: PFICI_13097. Then: Oxalosuccinate <=> 2-Oxoglutarate + CO2 (R00268, EC 1.1.1.42). Catalysed by isocitrate dehydrogenase: PFICI_13097. Alternatively: Isocitrate + NADP+ <=> 2-Oxoglutarate + CO2 + NADPH + H+ (R00267, EC 1.1.1.42). Catalysed by isocitrate dehydrogenase: PFICI_13097. Alternatively: Isocitrate + NAD+ <=> 2-Oxoglutarate + CO2 + NADH + H+ (R00709, EC 1.1.1.41). Catalysed by isocitrate dehydrogenase (NAD+): PFICI_00503, PFICI_04270.
4. 2-Oxoglutarate + Enzyme N6-(lipoyl)lysine => [Dihydrolipoyllysine-residue succinyltransferase] S-succinyldihydrolipoyllysine. 2-Oxoglutarate + Thiamin diphosphate <=> 3-Carboxy-1-hydroxypropyl-ThPP + CO2 (R00621, EC 1.2.4.2). Catalysed by 2-oxoglutarate dehydrogenase E1 component: PFICI_07322. Then: 3-Carboxy-1-hydroxypropyl-ThPP + Enzyme N6-(lipoyl)lysine <=> [Dihydrolipoyllysine-residue succinyltransferase] S-succinyldihydrolipoyllysine + Thiamin diphosphate (R03316, EC 1.2.4.2). Catalysed by 2-oxoglutarate dehydrogenase E1 component: PFICI_07322. Alternatively: 2-Oxoglutarate + Enzyme N6-(lipoyl)lysine <=> [Dihydrolipoyllysine-residue succinyltransferase] S-succinyldihydrolipoyllysine + CO2 (R01700, EC 1.2.4.2). Catalysed by 2-oxoglutarate dehydrogenase E1 component: PFICI_07322.
5. [Dihydrolipoyllysine-residue succinyltransferase] S-succinyldihydrolipoyllysine => Succinyl-CoA + Enzyme N6-(dihydrolipoyl)lysine. Succinyl-CoA + Enzyme N6-(dihydrolipoyl)lysine <=> CoA + [Dihydrolipoyllysine-residue succinyltransferase] S-succinyldihydrolipoyllysine (R02570, EC 2.3.1.61). Catalysed by 2-oxoglutarate dehydrogenase E2 component (dihydrolipoamide succinyltransferase): PFICI_03490.
6. Enzyme N6-(dihydrolipoyl)lysine => Enzyme N6-(lipoyl)lysine. Enzyme N6-(dihydrolipoyl)lysine + NAD+ <=> Enzyme N6-(lipoyl)lysine + NADH + H+ (R07618, EC 1.8.1.4). Catalysed by dihydrolipoyl dehydrogenase: PFICI_03506.
7. Succinyl-CoA <=> Succinate. GTP + Succinate + CoA <=> GDP + Orthophosphate + Succinyl-CoA (R00432, EC 6.2.1.4). Catalysed by succinyl-CoA synthetase alpha subunit: PFICI_01958, PFICI_10878; succinyl-CoA synthetase beta subunit: PFICI_14955. Alternatively: ITP + Succinate + CoA <=> IDP + Orthophosphate + Succinyl-CoA (R00727, EC 6.2.1.4). Catalysed by succinyl-CoA synthetase alpha subunit: PFICI_01958, PFICI_10878; succinyl-CoA synthetase beta subunit: PFICI_14955.
8. Succinate <=> Fumarate. Quinone + Succinate <=> Hydroquinone + Fumarate (R02164, EC 1.3.5.1). Catalysed by succinate dehydrogenase (ubiquinone) flavoprotein subunit: PFICI_00250; succinate dehydrogenase (ubiquinone) iron-sulfur subunit: PFICI_01779; succinate dehydrogenase (ubiquinone) cytochrome b560 subunit: PFICI_09601; succinate dehydrogenase (ubiquinone) membrane anchor subunit: PFICI_13717.
9. Fumarate <=> (S)-Malate. (S)-Malate <=> Fumarate + H2O (R01082, EC 4.2.1.2). Catalysed by fumarate hydratase, class II: PFICI_13985.
10. (S)-Malate <=> Oxaloacetate. (S)-Malate + NAD+ <=> Oxaloacetate + NADH + H+ (R00342, EC 1.1.1.37). Catalysed by malate dehydrogenase: PFICI_00108, PFICI_03757, PFICI_05298.

## Reaction sequence 4
1. Propanoyl-CoA => Propenoyl-CoA. Propanoyl-CoA + Oxygen <=> Propenoyl-CoA + Hydrogen peroxide (R12356, EC 1.3.3.6). Catalysed by acyl-CoA oxidase: PFICI_03088.
2. Propenoyl-CoA => 3-Hydroxypropionyl-CoA. 3-Hydroxypropionyl-CoA <=> Propenoyl-CoA + H2O (R03045, EC 4.2.1.17, 4.2.1.-). Catalysed by enoyl-CoA hydratase: PFICI_00330, PFICI_05350; multifunctional beta-oxidation protein: PFICI_05207.
3. 3-Hydroxypropionyl-CoA => 3-Hydroxypropanoate. 3-Hydroxypropanoate + CoA <=> 3-Hydroxypropionyl-CoA + H2O (R03158, EC 3.1.2.4). Catalysed by 3-hydroxyisobutyryl-CoA hydrolase: PFICI_07805.
4. 3-Hydroxypropanoate => 3-Oxopropanoate. 3-Hydroxypropanoate + NAD+ <=> 3-Oxopropanoate + NADH + H+ (R01608, EC 1.1.1.59). Catalysed by 3-hydroxyisobutyrate/3-hydroxypropionate dehydrogenase: PFICI_05450, PFICI_07605, PFICI_07606.
5. 3-Oxopropanoate => Acetyl-CoA. 3-Oxopropanoate + CoA + NAD+ <=> Acetyl-CoA + CO2 + NADH + H+ (R00705, EC 1.2.1.18, 1.2.1.27). Catalysed by malonate-semialdehyde dehydrogenase (acetylating) / methylmalonate-semialdehyde dehydrogenase: PFICI_00596, PFICI_01734, PFICI_02399. Alternatively: 3-Oxopropanoate + CoA + NADP+ <=> Acetyl-CoA + CO2 + NADPH + H+ (R00706, EC 1.2.1.18). Catalysed by malonate-semialdehyde dehydrogenase (acetylating) / methylmalonate-semialdehyde dehydrogenase: PFICI_00596, PFICI_01734, PFICI_02399.

## Reaction sequence 5
1. Formaldehyde => Glycerone. D-Xylulose 5-phosphate + Formaldehyde <=> D-Glyceraldehyde 3-phosphate + Glycerone (R01440, EC 2.2.1.3). Catalysed by dihydroxyacetone synthase: PFICI_04079, PFICI_09160, PFICI_10610.
2. Glycerone => Glycerone phosphate. ATP + Glycerone <=> ADP + Glycerone phosphate (R01011, EC 2.7.1.29). Catalysed by triose/dihydroxyacetone kinase / FAD-AMP lyase (cyclizing): PFICI_02687, PFICI_02699, PFICI_05817, PFICI_07807, PFICI_08547.
3. Glycerone phosphate <=> D-Fructose 1,6-bisphosphate. Reaction R01068 (PFICI_02689, PFICI_02696, PFICI_05818, PFICI_06513, PFICI_06552, PFICI_10445, PFICI_15324), as in step 4 of reaction sequence 2.
4. D-Fructose 1,6-bisphosphate => D-Fructose 6-phosphate. D-Fructose 1,6-bisphosphate + H2O <=> D-Fructose 6-phosphate + Orthophosphate (R00762, EC 3.1.3.11). Catalysed by fructose-1,6-bisphosphatase I: PFICI_14353.

## Reaction sequence 6
1. Acetyl-CoA + Oxaloacetate <=> Citrate. Reaction R00351 (PFICI_09705, PFICI_11410, PFICI_14117), as in step 1 of reaction sequence 3.
2. Citrate => cis-Aconitate. Reaction R01325 (PFICI_00793, PFICI_05916, PFICI_09507, PFICI_11490), as in step 2 of reaction sequence 3.
3. cis-Aconitate => Isocitrate. Reaction R01900 (PFICI_00793, PFICI_05916, PFICI_09507, PFICI_11490), as in step 2 of reaction sequence 3.
4. Isocitrate => Glyoxylate. Isocitrate <=> Succinate + Glyoxylate (R00479, EC 4.1.3.1). Catalysed by isocitrate/methylisocitrate lyase: PFICI_06343, PFICI_07593, PFICI_13044, PFICI_13764.
5. Acetyl-CoA + Glyoxylate <=> (S)-Malate. (S)-Malate + CoA <=> Acetyl-CoA + H2O + Glyoxylate (R00472, EC 2.3.3.9). Catalysed by malate synthase: PFICI_13984.
6. (S)-Malate <=> Oxaloacetate. Reaction R00342 (PFICI_00108, PFICI_03757, PFICI_05298), as in step 10 of reaction sequence 3.

## Reaction sequence 7
1. Glycine + Lipoylprotein <=> [Protein]-S8-aminomethyldihydrolipoyllysine + CO2 (R03425, EC 1.4.4.2). Catalysed by glycine cleavage system P protein (glycine dehydrogenase): PFICI_13767.
2. [Protein]-S8-aminomethyldihydrolipoyllysine + Tetrahydrofolate <=> Dihydrolipoylprotein + 5,10-Methylenetetrahydrofolate + Ammonia (R04125, EC 2.1.2.10). Catalysed by glycine cleavage system T protein (aminomethyltransferase): PFICI_01503.
3. Dihydrolipoylprotein => Lipoylprotein. Dihydrolipoylprotein + NAD+ <=> Lipoylprotein + NADH + H+ (R03815, EC 1.8.1.4). Catalysed by dihydrolipoyl dehydrogenase: PFICI_03506.
4. From the substrate of step 2: Glycine + Tetrahydrofolate => Ammonia + 5,10-Methylenetetrahydrofolate. Glycine + Tetrahydrofolate + NAD+ <=> 5,10-Methylenetetrahydrofolate + Ammonia + CO2 + NADH + H+ (R01221, EC 1.4.1.27). Catalysed by glycine cleavage system P protein (glycine dehydrogenase): PFICI_13767; dihydrolipoyl dehydrogenase: PFICI_03506; glycine cleavage system T protein (aminomethyltransferase): PFICI_01503; glycine cleavage system H protein: PFICI_04195.

## Reaction sequence 8
1. 3-Phospho-D-glycerate => 3-Phosphonooxypyruvate. 3-Phospho-D-glycerate + NAD+ <=> 3-Phosphonooxypyruvate + NADH + H+ (R01513, EC 1.1.1.95). Catalysed by D-3-phosphoglycerate dehydrogenase / 2-oxoglutarate reductase: PFICI_00968, PFICI_12099, PFICI_13974.
2. 3-Phosphonooxypyruvate => O-Phospho-L-serine. O-Phospho-L-serine + 2-Oxoglutarate <=> 3-Phosphonooxypyruvate + L-Glutamate (R04173, EC 2.6.1.52). Catalysed by phosphoserine aminotransferase: PFICI_11025.
3. O-Phospho-L-serine => L-Serine. O-Phospho-L-serine + H2O <=> L-Serine + Orthophosphate (R00582, EC 3.1.3.3). Catalysed by phosphoserine phosphatase: PFICI_02927.

## Reaction sequence 9 (genes listed for only part of it)
1. CO2 + D-Ribulose 1,5-bisphosphate => 3-Phospho-D-glycerate. Reaction R00024. No gene is listed for this step.
2. 3-Phospho-D-glycerate <=> 3-Phospho-D-glyceroyl phosphate. Reaction R01512 (PFICI_15339), as in step 7 of reaction sequence 2.
3. 3-Phospho-D-glyceroyl phosphate <=> D-Glyceraldehyde 3-phosphate. Reaction R01061 (PFICI_10600, PFICI_14922), as in step 6 of reaction sequence 2.
4. D-Glyceraldehyde 3-phosphate <=> Glycerone phosphate. Reaction R01015 (PFICI_02685, PFICI_12464), as in step 5 of reaction sequence 2.
5. D-Glyceraldehyde 3-phosphate + Glycerone phosphate <=> D-Fructose 1,6-bisphosphate. Reaction R01068 (PFICI_02689, PFICI_02696, PFICI_05818, PFICI_06513, PFICI_06552, PFICI_10445, PFICI_15324), as in step 4 of reaction sequence 2.
6. D-Fructose 1,6-bisphosphate => D-Fructose 6-phosphate. Reaction R00762 (PFICI_14353), as in step 4 of reaction sequence 5.
7. D-Fructose 6-phosphate + D-Glyceraldehyde 3-phosphate <=> D-Erythrose 4-phosphate + D-Xylulose 5-phosphate. Reaction R01067 (PFICI_03872, PFICI_06877), as in step 8 of reaction sequence 1.
8. D-Erythrose 4-phosphate + Glycerone phosphate => Sedoheptulose 1,7-bisphosphate. Sedoheptulose 1,7-bisphosphate <=> Glycerone phosphate + D-Erythrose 4-phosphate (R01829, EC 4.1.2.13). Catalysed by fructose-bisphosphate aldolase, class II: PFICI_02689, PFICI_02696, PFICI_05818, PFICI_06513, PFICI_06552, PFICI_10445, PFICI_15324.
9. From the product of step 7: D-Erythrose 4-phosphate + D-Fructose 6-phosphate <=> Sedoheptulose 7-phosphate + D-Glyceraldehyde 3-phosphate. Reaction R08575 (PFICI_10673, PFICI_13910), as in step 7 of reaction sequence 1.
10. From the product of step 8: Sedoheptulose 1,7-bisphosphate => Sedoheptulose 7-phosphate. Sedoheptulose 1,7-bisphosphate + H2O <=> Sedoheptulose 7-phosphate + Orthophosphate (R01845, EC 3.1.3.37). Catalysed by sedoheptulose-bisphosphatase: PFICI_12355.
11. Sedoheptulose 7-phosphate + D-Glyceraldehyde 3-phosphate <=> D-Ribose 5-phosphate + D-Xylulose 5-phosphate. Reaction R01641 (PFICI_03872, PFICI_06877), as in step 6 of reaction sequence 1.
12. D-Ribose 5-phosphate <=> D-Ribulose 5-phosphate. Reaction R01056 (PFICI_05516, PFICI_02686, PFICI_02697), as in step 5 of reaction sequence 1.
13. From the product of step 11: D-Xylulose 5-phosphate <=> D-Ribulose 5-phosphate. Reaction R01529 (PFICI_01429), as in step 4 of reaction sequence 1.
14. D-Ribulose 5-phosphate => D-Ribulose 1,5-bisphosphate. Reaction R01523. No gene is listed for this step.

## Reaction sequence 10 (genes listed for only part of it)
1. D-Ribulose 1,5-bisphosphate => 2-Phosphoglycolate + 3-Phospho-D-glycerate. Reaction R03140. No gene is listed for this step.
2. 2-Phosphoglycolate => Glycolate. Reaction R01334. No gene is listed for this step.
3. Glycolate + Oxygen <=> Glyoxylate + Hydrogen peroxide (R00475, EC 1.1.3.15). Catalysed by (S)-2-hydroxy-acid oxidase: PFICI_01219, PFICI_02199, PFICI_02369, PFICI_10782.
4. Hydrogen peroxide => Oxygen. 2 Hydrogen peroxide <=> Oxygen + 2 H2O (R00009, EC 1.11.1.6). Catalysed by catalase: PFICI_03340, PFICI_05532, PFICI_12797, PFICI_14334, PFICI_15078.
5. From the product of step 3: Glyoxylate + L-Glutamate => 2-Oxoglutarate + Glycine. Glycine + 2-Oxoglutarate <=> Glyoxylate + L-Glutamate (R00372, EC 2.6.1.44). Catalysed by alanine-glyoxylate transaminase / serine-glyoxylate transaminase / serine-pyruvate transaminase: PFICI_09412.
  Alternative to step 5: Glyoxylate => Glycine. L-Alanine + Glyoxylate <=> Pyruvate + Glycine (R00369, EC 2.6.1.44). Catalysed by alanine-glyoxylate transaminase / serine-glyoxylate transaminase / serine-pyruvate transaminase: PFICI_09412.
6. Glycine => L-Serine. 5,10-Methylenetetrahydrofolate + Glycine + H2O <=> Tetrahydrofolate + L-Serine (R00945, EC 2.1.2.1). Catalysed by glycine hydroxymethyltransferase: PFICI_03095, PFICI_12392.
7. L-Serine + Glyoxylate <=> Hydroxypyruvate + Glycine (R00588, EC 2.6.1.45). Catalysed by alanine-glyoxylate transaminase / serine-glyoxylate transaminase / serine-pyruvate transaminase: PFICI_09412.
8. Hydroxypyruvate => D-Glycerate. Reaction R01388 or R01392. No gene is listed for this step.
9. D-Glycerate => 3-Phospho-D-glycerate. ATP + D-Glycerate <=> ADP + 3-Phospho-D-glycerate (R01514, EC 2.7.1.31). Catalysed by D-glycerate 3-kinase: PFICI_05208.
10. From the product of step 7: Glycine => Ammonia. Reaction R01221 (PFICI_13767, PFICI_03506, PFICI_01503, PFICI_04195), as in step 4 of reaction sequence 7.

## Reaction sequence 11 (genes listed for only part of it)
1. Phosphoenolpyruvate => Oxaloacetate. Reaction R00345. No gene is listed for this step.
2. Oxaloacetate <=> L-Aspartate. L-Aspartate + 2-Oxoglutarate <=> Oxaloacetate + L-Glutamate (R00355, EC 2.6.1.1). Catalysed by aspartate aminotransferase, cytoplasmic: PFICI_11932, PFICI_11952, PFICI_12893; aspartate aminotransferase, mitochondrial: PFICI_08398.
3. L-Aspartate <=> Oxaloacetate. Reaction R00355 (PFICI_11932, PFICI_11952, PFICI_12893, PFICI_08398), as in step 2 of reaction sequence 11.
4. Oxaloacetate <=> (S)-Malate. Reaction R00342 (PFICI_00108, PFICI_03757, PFICI_05298), as in step 10 of reaction sequence 3.
5. (S)-Malate <=> Pyruvate. (S)-Malate + NAD+ <=> Pyruvate + CO2 + NADH + H+ (R00214, EC 1.1.1.38). Catalysed by malate dehydrogenase (oxaloacetate-decarboxylating): PFICI_13538.
6. Pyruvate <=> L-Alanine. L-Alanine + 2-Oxoglutarate <=> Pyruvate + L-Glutamate (R00258, EC 2.6.1.2). Catalysed by alanine transaminase: PFICI_13979.
7. L-Alanine <=> Pyruvate. Reaction R00258 (PFICI_13979), as in step 6 of reaction sequence 11.
8. Pyruvate => Phosphoenolpyruvate. Reaction R00206. No gene is listed for this step.

## Further reactions
  Crotonoyl-CoA <=> (S)-3-Hydroxybutanoyl-CoA. (S)-3-Hydroxybutanoyl-CoA <=> Crotonoyl-CoA + H2O (R03026, EC 4.2.1.17). Catalysed by enoyl-CoA hydratase: PFICI_00330, PFICI_05350.
  Acetoacetyl-CoA <=> Acetyl-CoA. 2 Acetyl-CoA <=> CoA + Acetoacetyl-CoA (R00238, EC 2.3.1.9). Catalysed by acetyl-CoA C-acetyltransferase: PFICI_04235, PFICI_13661.
  Pyruvate => Oxaloacetate. ATP + Pyruvate + HCO3- <=> ADP + Orthophosphate + Oxaloacetate (R00344, EC 6.4.1.1). Catalysed by pyruvate carboxylase: PFICI_01934.
  Acetate <=> Acetyl phosphate. ATP + Acetate <=> ADP + Acetyl phosphate (R00315, EC 2.7.2.1). Catalysed by acetate kinase: PFICI_01531.
  Acetate => Acetyl-CoA. ATP + Acetate + CoA <=> AMP + Diphosphate + Acetyl-CoA (R00235, EC 6.2.1.1). Catalysed by acetyl-CoA synthetase: PFICI_11212.
  Oxaloacetate => Phosphoenolpyruvate. ATP + Oxaloacetate <=> ADP + Phosphoenolpyruvate + CO2 (R00341, EC 4.1.1.49). Catalysed by phosphoenolpyruvate carboxykinase (ATP): PFICI_14311.
  (S)-Malate <=> Pyruvate + CO2. (S)-Malate + NADP+ <=> Pyruvate + CO2 + NADPH + H+ (R00216, EC 1.1.1.40). Catalysed by malate dehydrogenase (oxaloacetate-decarboxylating)(NADP+): PFICI_09526.
  O-Acetyl-L-serine + Hydrogen sulfide => L-Cysteine. O-Acetyl-L-serine + Hydrogen sulfide <=> L-Cysteine + Acetate (R00897, EC 2.5.1.47). Catalysed by cysteine synthase: PFICI_05348, PFICI_06898; O-acetylhomoserine/O-acetylserine sulfhydrylase: PFICI_11405.
  D-Ribose 5-phosphate <=> 5-Phospho-alpha-D-ribose 1-diphosphate. ATP + D-Ribose 5-phosphate <=> AMP + 5-Phospho-alpha-D-ribose 1-diphosphate (R01049, EC 2.7.6.1). Catalysed by ribose-phosphate pyrophosphokinase: PFICI_04883, PFICI_08970, PFICI_10331, PFICI_14914.
  2-Methylcitrate => (Z)-But-2-ene-1,2,3-tricarboxylate. 2-Methylcitrate <=> (Z)-But-2-ene-1,2,3-tricarboxylate + H2O (R04424, EC 4.2.1.79). Catalysed by 2-methylcitrate dehydratase: PFICI_09704, PFICI_09865.
  Pyruvate => Acetyl-CoA. Pyruvate + CoA + NAD+ <=> Acetyl-CoA + CO2 + NADH + H+ (R00209, EC 1.2.1.104). Catalysed by pyruvate dehydrogenase E1 component subunit alpha: PFICI_11781; pyruvate dehydrogenase E1 component subunit beta: PFICI_06846; dihydrolipoyl dehydrogenase: PFICI_03506; pyruvate dehydrogenase E2 component (dihydrolipoyllysine-residue acetyltransferase): PFICI_05292.
  Butanoyl-CoA => Crotonoyl-CoA. Butanoyl-CoA + FAD <=> FADH2 + Crotonoyl-CoA (R01175, EC 1.3.3.6). Catalysed by acyl-CoA oxidase: PFICI_03088.
  (S)-3-Hydroxybutanoyl-CoA <=> Acetoacetyl-CoA. (S)-3-Hydroxybutanoyl-CoA + NADP+ <=> Acetoacetyl-CoA + NADPH + H+ (R01976, EC 1.1.1.157). Catalysed by 3-hydroxybutyryl-CoA dehydrogenase: PFICI_09517.
  2-Oxoglutarate => Succinyl-CoA. 2-Oxoglutarate + CoA + NAD+ <=> Succinyl-CoA + CO2 + NADH + H+ (R08549, EC 1.2.1.105). Catalysed by 2-oxoglutarate dehydrogenase E1 component: PFICI_07322; dihydrolipoyl dehydrogenase: PFICI_03506; 2-oxoglutarate dehydrogenase E2 component (dihydrolipoamide succinyltransferase): PFICI_03490.
  alpha-D-Glucose 6-phosphate <=> beta-D-Fructose 6-phosphate (R02740, EC 5.3.1.9). Catalysed by glucose-6-phosphate isomerase: PFICI_04738.
  L-Serine => Ammonia + Pyruvate. L-Serine <=> Pyruvate + Ammonia (R00220, EC 4.3.1.17, 4.3.1.19). Catalysed by threonine dehydratase: PFICI_07198, PFICI_13212; L-serine/L-threonine ammonia-lyase: PFICI_12077.
  Formate => CO2. Formate + NAD+ <=> H+ + CO2 + NADH (R00519, EC 1.17.1.9). Catalysed by formate dehydrogenase: PFICI_09519.
  D-Gluconic acid => 6-Phospho-D-gluconate. ATP + D-Gluconic acid <=> ADP + 6-Phospho-D-gluconate (R01737, EC 2.7.1.12). Catalysed by gluconokinase: PFICI_00855.
  Formaldehyde => Formate. S-Formylglutathione + H2O <=> Formate + Glutathione (R00527, EC 3.1.2.12). Catalysed by S-formylglutathione hydrolase: PFICI_11503.
  Formaldehyde => Formate. Glutathione + Formaldehyde <=> S-(Hydroxymethyl)glutathione (R06982, EC 4.4.1.22). Catalysed by S-(hydroxymethyl)glutathione synthase: PFICI_05448.
  Formaldehyde => Formate. S-(Hydroxymethyl)glutathione + NAD+ <=> S-Formylglutathione + NADH + H+ (R06983, EC 1.1.1.284). Catalysed by S-(hydroxymethyl)glutathione dehydrogenase / alcohol dehydrogenase: PFICI_07238.
  Methanol => Formaldehyde. Methanol + Oxygen <=> Formaldehyde + Hydrogen peroxide (R00608, EC 1.1.3.13). Catalysed by alcohol oxidase: PFICI_00437, PFICI_03822, PFICI_03888, PFICI_04164, PFICI_13413, PFICI_13749.
  Formamide => Formate + Ammonia. Formamide + H2O <=> Formate + Ammonia (R00524, EC 3.5.1.49). Catalysed by formamidase: PFICI_05923, PFICI_11147.
  D-Glucono-1,5-lactone => D-Gluconic acid. D-Glucono-1,5-lactone + H2O <=> D-Gluconic acid (R01519, EC 3.1.1.17). Catalysed by gluconolactonase: PFICI_06514, PFICI_10354.

The pathway described above: Carbon metabolism - Pestalotiopsis fici
KEGG pathway pfy01200
Class: Pathway map

Carbon metabolism is the most basic aspect of life. This map presents an overall view of central carbon metabolism, where the number of carbons is shown for each compound denoted by a circle, excluding a cofactor (CoA, CoM, THF, or THMPT) that is replaced by an asterisk. The map contains carbon utilization pathways of glycolysis (map00010), pentose phosphate pathway (map00030), and citrate cycle (map00020), and six known carbon fixation pathways (map00710 and map00720) as well as some pathways of methane metabolism (map00680). The six carbon fixation pathways are: (1) reductive pentose phosphate cycle (Calvin cycle) in plants and cyanobacteria that perform oxygenic photosynthesis, (2) reductive citrate cycle in photosynthetic green sulfur bacteria and some chemolithoautotrophs, (3) 3-hydroxypropionate bi-cycle in photosynthetic green nonsulfur bacteria, two variants of 4-hydroxybutyrate pathways in Crenarchaeota called (4) hydroxypropionate-hydroxybutyrate cycle and (5) dicarboxylate-hydroxybutyrate cycle, and (6) reductive acetyl-CoA pathway in methanogenic bacteria.

## Modules complete in this genome
  Serine biosynthesis, glycerate-3P => serine (M00020)
  Formaldehyde assimilation, xylulose monophosphate pathway (M00344)
  Citrate cycle, first carbon oxidation, oxaloacetate => 2-oxoglutarate (M00010)
  Citrate cycle, second carbon oxidation, 2-oxoglutarate => oxaloacetate (M00011)
  Glyoxylate cycle (M00012)
  Glycolysis, core module involving three-carbon compounds (M00002)
  Pentose phosphate pathway (Pentose phosphate cycle) (M00004)
  PRPP biosynthesis, ribose-5P => PRPP (M00005)
  Pentose phosphate pathway, oxidative phase, glucose-6P => ribulose-5P (M00006)
  Glycolysis (Embden-Meyerhof pathway), glucose => pyruvate (M00001)
  Pentose phosphate pathway, non-oxidative phase, fructose-6P => ribose-5P (M00007)
  Citrate cycle (TCA cycle, Krebs cycle) (M00009)
  Malonate semialdehyde pathway, propanoyl-CoA => acetyl-CoA (M00013)
  Glycine cleavage system (M00621)
  Pyruvate oxidation, pyruvate => acetyl-CoA (M00307)
